Vitamin B6 metabolism in Carnobacterium maltaromaticum
Subsystem of Carnobacterium_maltaromaticum_S42_bc37__testmultiplegenomes.RAST.fbamodel (TheMEMOLab/SalmonMicrobialGenomeAtlas_SMGA), a genome-scale metabolic model of Carnobacterium maltaromaticum. It holds 7 reactions and 11 genes.
The model file names no subsystems; reactions are grouped by the subsystem or pathway that their identifiers have in BiGG, VMH, KEGG or MetaCyc, so a group may be only a fragment of its pathway.

- H2O + 4-(Phosphonooxy)-threonine → Phosphate + 4-Hydroxy-L-threonine in the cytosol_0. O-Phospho-4-hydroxy-L-threonine phospho-lyase (adding water) (EC 4.2.3.1), encoded by Carnobacterium_maltaromaticum_S42_bc37__testmultiplegenomes.RAST.CDS.352 or Carnobacterium_maltaromaticum_S42_bc37__testmultiplegenomes.RAST.CDS.351.
- ATP + Pyridoxol → ADP + H+ + Pyridoxine phosphate in the cytosol_0. ATP pyridoxine 5 phosphotransferase (EC 2.7.1.-, 2.7.1.35), encoded by Carnobacterium_maltaromaticum_S42_bc37__testmultiplegenomes.RAST.CDS.904 or Carnobacterium_maltaromaticum_S42_bc37__testmultiplegenomes.RAST.CDS.903.
- ATP + PM → ADP + H+ + Pyridoxamine phosphate in the cytosol_0. ATP:pyridoxal 5'-phosphotransferase (EC 2.7.1.35), encoded by (Carnobacterium_maltaromaticum_S42_bc37__testmultiplegenomes.RAST.CDS.904 or Carnobacterium_maltaromaticum_S42_bc37__testmultiplegenomes.RAST.CDS.903) or Carnobacterium_maltaromaticum_S42_bc37__testmultiplegenomes.RAST.CDS.700.
- L-Glutamine + Glyceraldehyde3-phosphate + D-Ribulose5-phosphate → 3 H2O + Phosphate + Pyridoxal phosphate + L-Glutamate + H+ in the cytosol_0. Pyridoxal 5 phosphate synthase, encoded by (Carnobacterium_maltaromaticum_S42_bc37__testmultiplegenomes.RAST.CDS.2598 or Carnobacterium_maltaromaticum_S42_bc37__testmultiplegenomes.RAST.CDS.2597) or Carnobacterium_maltaromaticum_S42_bc37__testmultiplegenomes.RAST.CDS.2596.
- H2O + Pyridoxal phosphate → Phosphate + Pyridoxal in the cytosol_0. pyridoxal-5'-phosphate phosphohydrolase (EC 3.1.3.74), encoded by Carnobacterium_maltaromaticum_S42_bc37__testmultiplegenomes.RAST.CDS.1539.
- ATP + Pyridoxal → ADP + Pyridoxal phosphate + H+ in the cytosol_0. ATP:pyridoxal 5'-phosphotransferase (EC 2.7.1.35), encoded by (Carnobacterium_maltaromaticum_S42_bc37__testmultiplegenomes.RAST.CDS.904 or Carnobacterium_maltaromaticum_S42_bc37__testmultiplegenomes.RAST.CDS.903) or Carnobacterium_maltaromaticum_S42_bc37__testmultiplegenomes.RAST.CDS.700.
- 2-Oxoglutarate + 4-(Phosphonooxy)-threonine ⇌ L-Glutamate + 2-Oxo-3-hydroxy-4-phosphobutanoate in the cytosol_0. O-Phospho-4-hydroxy-L-threonine:2-oxoglutarate aminotransferase (EC 2.6.1.52), encoded by Carnobacterium_maltaromaticum_S42_bc37__testmultiplegenomes.RAST.CDS.1044 or Carnobacterium_maltaromaticum_S42_bc37__testmultiplegenomes.RAST.CDS.1045.

Genes: Carnobacterium_maltaromaticum_S42_bc37__testmultiplegenomes.RAST.CDS.1539, Carnobacterium_maltaromaticum_S42_bc37__testmultiplegenomes.RAST.CDS.904, Carnobacterium_maltaromaticum_S42_bc37__testmultiplegenomes.RAST.CDS.903, Carnobacterium_maltaromaticum_S42_bc37__testmultiplegenomes.RAST.CDS.700, Carnobacterium_maltaromaticum_S42_bc37__testmultiplegenomes.RAST.CDS.352, Carnobacterium_maltaromaticum_S42_bc37__testmultiplegenomes.RAST.CDS.351, Carnobacterium_maltaromaticum_S42_bc37__testmultiplegenomes.RAST.CDS.2598, Carnobacterium_maltaromaticum_S42_bc37__testmultiplegenomes.RAST.CDS.2597, Carnobacterium_maltaromaticum_S42_bc37__testmultiplegenomes.RAST.CDS.2596, Carnobacterium_maltaromaticum_S42_bc37__testmultiplegenomes.RAST.CDS.1044, Carnobacterium_maltaromaticum_S42_bc37__testmultiplegenomes.RAST.CDS.1045